Pathway: Metabolic pathways - Nautilia sp. PV-1 (part 4 of 5)
KEGG pathway nap01100
Organism: Nautilia sp. PV-1 (Prokaryotes > Bacteria > Campylobacterota > Nautilia)
Genes are placed on KEGG's reference pathway by orthology. The organism may not use every step.

Thiamine biosynthesis, archaea, AIR (+ NAD+) => TMP/TPP (module M00896, partly present):
Step 3: New starting compound: Aminoimidazole ribotide <=> 4-Amino-2-methyl-5-(phosphooxymethyl)pyrimidine. Aminoimidazole ribotide + S-Adenosyl-L-methionine <=> 4-Amino-2-methyl-5-(phosphooxymethyl)pyrimidine + 5'-Deoxyadenosine + L-Methionine + Formate + CO (R03472, EC 4.1.99.17). Catalysed by phosphomethylpyrimidine synthase: C3L23_01775.
Step 4: 4-Amino-2-methyl-5-(phosphooxymethyl)pyrimidine <=> 4-Amino-5-hydroxymethyl-2-methylpyrimidine diphosphate. Reaction R04509. No gene is listed for this step.
Step 5: 4-Amino-5-hydroxymethyl-2-methylpyrimidine diphosphate + 2-(2-Carboxy-4-methylthiazol-5-yl)ethyl phosphate <=> Thiamin monophosphate. 4-Amino-5-hydroxymethyl-2-methylpyrimidine diphosphate + 2-(2-Carboxy-4-methylthiazol-5-yl)ethyl phosphate <=> Thiamin monophosphate + Diphosphate + CO2 (R10712, EC 2.5.1.3). Catalysed by thiamine-phosphate pyrophosphorylase: C3L23_00265.
Step 6: Thiamin monophosphate <=> Thiamin diphosphate. ATP + Thiamin monophosphate <=> ADP + Thiamin diphosphate (R00617, EC 2.7.4.16). Catalysed by thiamine-monophosphate kinase: C3L23_05730.

dTDP-D-Fuc4NAc biosynthesis, Glc-1P => dTDP-D-Fuc4NAc (module M01025, partly present):
Step 1: D-Glucose 1-phosphate <=> dTDP-glucose. dTTP + D-Glucose 1-phosphate <=> Diphosphate + dTDP-glucose (R02328, EC 2.7.7.24). Catalysed by glucose-1-phosphate thymidylyltransferase: rfbA (C3L23_08605).
Step 2: dTDP-glucose <=> dTDP-4-oxo-6-deoxy-D-glucose. dTDP-glucose <=> dTDP-4-oxo-6-deoxy-D-glucose + H2O (R06513, EC 4.2.1.46). Catalysed by dTDP-glucose 4,6-dehydratase: rfbB (C3L23_08600).
Step 3: dTDP-4-oxo-6-deoxy-D-glucose <=> dTDP-4-amino-4,6-dideoxy-D-galactose. dTDP-4-amino-4,6-dideoxy-D-galactose + 2-Oxoglutarate <=> dTDP-4-oxo-6-deoxy-D-glucose + L-Glutamate (R04438, EC 2.6.1.59). Catalysed by dTDP-4-amino-4,6-dideoxygalactose transaminase: C3L23_08570.
Step 4: dTDP-4-amino-4,6-dideoxy-D-galactose <=> dTDP-4-acetamido-4,6-dideoxy-alpha-D-galactose. Reaction R10142. No gene is listed for this step.

Serine biosynthesis, glycerate-3P => serine (module M00020, partly present):
Step 1: 3-Phospho-D-glycerate <=> 3-Phosphonooxypyruvate. 3-Phospho-D-glycerate + NAD+ <=> 3-Phosphonooxypyruvate + NADH + H+ (R01513, EC 1.1.1.95). Catalysed by D-3-phosphoglycerate dehydrogenase / 2-oxoglutarate reductase: C3L23_04710.
Step 2: 3-Phosphonooxypyruvate <=> O-Phospho-L-serine. Reaction R04173. No gene is listed for this step.
Step 3: O-Phospho-L-serine <=> L-Serine. O-Phospho-L-serine + H2O <=> L-Serine + Orthophosphate (R00582, EC 3.1.3.3). Catalysed by phosphoserine phosphatase: serB (C3L23_05685).

C10-C20 isoprenoid biosynthesis, bacteria (module M00364, partly present):
Step 1: Dimethylallyl diphosphate + Isopentenyl diphosphate <=> Geranyl diphosphate. Dimethylallyl diphosphate + Isopentenyl diphosphate <=> Diphosphate + Geranyl diphosphate (R01658, EC 2.5.1.1). Catalysed by farnesyl diphosphate synthase: C3L23_08705.
Step 2: Geranyl diphosphate + Isopentenyl diphosphate <=> trans,trans-Farnesyl diphosphate. Geranyl diphosphate + Isopentenyl diphosphate <=> Diphosphate + trans,trans-Farnesyl diphosphate (R02003, EC 2.5.1.10). Catalysed by farnesyl diphosphate synthase: C3L23_08705.
Step 3: trans,trans-Farnesyl diphosphate + Isopentenyl diphosphate <=> Geranylgeranyl diphosphate. Reaction R02061. No gene is listed for this step.

Polyamine biosynthesis, arginine => agmatine => putrescine => spermidine (module M00133, partly present):
Step 1: L-Arginine <=> Agmatine. L-Arginine <=> Agmatine + CO2 (R00566, EC 4.1.1.19). Catalysed by arginine decarboxylase: C3L23_01860.
Step 2: Agmatine <=> Putrescine. Reaction R01157. No gene is listed for this step.
Step 3: New starting compound: S-Adenosyl-L-methionine <=> S-Adenosylmethioninamine. Reaction R00178. No gene is listed for this step.
Step 4: S-Adenosylmethioninamine + Putrescine <=> Spermidine. S-Adenosylmethioninamine + Putrescine <=> 5'-Methylthioadenosine + Spermidine (R01920, EC 2.5.1.16). Catalysed by spermidine synthase: C3L23_00180.

UDP-Glc biosynthesis, Glc => UDP-Glc (module M00549, partly present):
Step 1: alpha-D-Glucose <=> alpha-D-Glucose 6-phosphate. Reaction R01786 or R02189. No gene is listed for this step.
Step 2: alpha-D-Glucose 6-phosphate <=> D-Glucose 1-phosphate. D-Glucose 1-phosphate <=> alpha-D-Glucose 6-phosphate (R00959, EC 5.4.2.2). Catalysed by phosphomannomutase / phosphoglucomutase: C3L23_06530.
Step 3: D-Glucose 1-phosphate <=> UDP-glucose. UTP + D-Glucose 1-phosphate <=> Diphosphate + UDP-glucose (R00289, EC 2.7.7.9). Catalysed by UTP--glucose-1-phosphate uridylyltransferase: galU (C3L23_08235).

Dissimilatory nitrate reduction, nitrate => ammonia (module M00530, partly present):
Step 1: Nitrate <=> Nitrite. Nitrite + Acceptor + H2O <=> Nitrate + Reduced acceptor (R00798, EC 1.7.99.-). Catalysed by nitrate reductase (cytochrome): C3L23_02905; nitrate reductase (cytochrome), electron transfer subunit: C3L23_02890. Alternatively: 2 Ferrocytochrome + Nitrate <=> 2 Ferricytochrome + Nitrite + H2O (R03071, EC 1.9.6.1). Catalysed by nitrate reductase (cytochrome): C3L23_02905.
Step 2: Nitrite <=> Ammonia. Reaction R00787 or R05712. No gene is listed for this step.

Guanine ribonucleotide degradation, GMP => Urate (module M00959, partly present):
Step 1: GMP <=> Guanosine. GMP + H2O <=> Guanosine + Orthophosphate (R01227, EC 3.1.3.5). Catalysed by 5'/3'-nucleotidase: C3L23_04520.
Step 2: Guanosine <=> Guanine. Reaction R02147. No gene is listed for this step.
Step 3: Guanine <=> Xanthine. Guanine + H2O <=> Xanthine + Ammonia (R01676, EC 3.5.4.3). Catalysed by guanine deaminase: C3L23_04060.
Step 4: Xanthine <=> Urate. Reaction R02103 or R02107. No gene is listed for this step.

GDP-DDmanHep biosynthesis, sedoheptulose-7P => GDP-DDmanHep (module M01028, partly present):
Step 1: Sedoheptulose 7-phosphate <=> D-glycero-alpha-D-manno-Heptose 7-phosphate (R09769, EC 5.3.1.28). Catalysed by D-sedoheptulose 7-phosphate isomerase: gmhA.
Step 2: D-glycero-alpha-D-manno-Heptose 7-phosphate <=> D-glycero-alpha-D-manno-Heptose 1,7-bisphosphate. Reaction R09770. No gene is listed for this step.
Step 3: D-glycero-alpha-D-manno-Heptose 1,7-bisphosphate <=> D-glycero-alpha-D-manno-Heptose 1-phosphate. D-glycero-alpha-D-manno-Heptose 1,7-bisphosphate + H2O <=> D-glycero-alpha-D-manno-Heptose 1-phosphate + Orthophosphate (R09771, EC 3.1.3.83). Catalysed by D-glycero-D-manno-heptose 1,7-bisphosphate phosphatase: C3L23_08845.
Step 4: D-glycero-alpha-D-manno-Heptose 1-phosphate <=> GDP-D-glycero-alpha-D-manno-heptose. Reaction R09772. No gene is listed for this step.

Further reactions:
* 3-Oxopropanoate <=> 3-Hydroxypropanoate. 3-Hydroxypropanoate + NADP+ <=> 3-Oxopropanoate + NADPH + H+ (R09289, EC 1.1.1.-). Catalysed by 3-hydroxy acid dehydrogenase / malonic semialdehyde reductase: C3L23_03530.
* 2-Oxoglutarate <=> L-Glutamate. L-Glutamate + NADP+ + H2O <=> 2-Oxoglutarate + Ammonia + NADPH + H+ (R00248, EC 1.4.1.13). Catalysed by glutamate synthase (NADPH) large chain: C3L23_08150; glutamate synthase (NADPH) small chain: C3L23_05375.
* D-Erythrose 4-phosphate + Glycerone phosphate <=> Sedoheptulose 1,7-bisphosphate. Sedoheptulose 1,7-bisphosphate <=> Glycerone phosphate + D-Erythrose 4-phosphate (R01829, EC 4.1.2.13). Catalysed by fructose-bisphosphate aldolase, class II: C3L23_03250.
* L-Methionine <=> S-Adenosyl-L-methionine. Orthophosphate + Diphosphate + S-Adenosyl-L-methionine <=> ATP + L-Methionine + H2O (R00177, EC 2.5.1.6). Catalysed by S-adenosylmethionine synthetase: metK (C3L23_02495).
* 5'-Methylthioadenosine <=> 5-Methylthio-D-ribose. 5'-Methylthioadenosine + H2O <=> Adenine + 5-Methylthio-D-ribose (R01401, EC 3.2.2.9). Catalysed by adenosylhomocysteine/aminodeoxyfutalosine nucleosidase: C3L23_01710.
* trans-Anhydromevalonate 5-phosphate <=> Isopentenyl phosphate. trans-Anhydromevalonate 5-phosphate <=> Isopentenyl phosphate + CO2 (R12895, EC 4.1.1.126). Catalysed by flavin prenyltransferase: C3L23_04280.
* (S)-2-Hydroxyglutarate <=> 2-Oxoglutarate. (S)-2-Hydroxyglutarate + Quinone <=> 2-Oxoglutarate + Hydroquinone (R12217, EC 1.1.5.13). Catalysed by (S)-2-hydroxyglutarate dehydrogenase: C3L23_08115.
* alpha-D-Glucose 6-phosphate <=> beta-D-Glucose 6-phosphate (R02739, EC 5.3.1.9). Catalysed by glucose-6-phosphate isomerase: C3L23_03160.
* 2-Phosphoglycolate <=> Glycolate. 2-Phosphoglycolate + H2O <=> Glycolate + Orthophosphate (R01334, EC 3.1.3.18). Catalysed by phosphoglycolate phosphatase: C3L23_01185, C3L23_04800.
* Glycolate + Oxygen <=> Glyoxylate + Hydrogen peroxide (R00475, EC 1.1.3.15). Catalysed by glycolate dehydrogenase FAD-linked subunit: C3L23_04225; glycolate dehydrogenase iron-sulfur subunit: C3L23_06765.
* Glycine <=> Ammonia. Glycine + Tetrahydrofolate + NAD+ <=> 5,10-Methylenetetrahydrofolate + Ammonia + CO2 + NADH + H+ (R01221, EC 1.4.1.27). Catalysed by dihydrolipoyl dehydrogenase: C3L23_03970.
* D-Ribulose 1-phosphate <=> Glycerone phosphate. D-Ribulose 1-phosphate <=> Glycerone phosphate + Glycolaldehyde (R12696, EC 4.1.2.17). Catalysed by L-fuculose-phosphate aldolase: C3L23_04465.
* 1-Deoxy-D-xylulose 5-phosphate + Iminoglycine + Thiocarboxy-[sulfur-carrier protein] <=> 2-[(2R,5Z)-2-Carboxy-4-methylthiazol-5(2H)-ylidene]ethyl phosphate. 1-Deoxy-D-xylulose 5-phosphate + Iminoglycine + Thiocarboxy-[sulfur-carrier protein] <=> 2-[(2R,5Z)-2-Carboxy-4-methylthiazol-5(2H)-ylidene]ethyl phosphate + Sulfur-carrier protein + 2 H2O (R10247, EC 2.8.1.10). Catalysed by thiazole synthase: C3L23_00425.
* Demethylmenaquinol <=> Menaquinol. Demethylmenaquinol + S-Adenosyl-L-methionine <=> Menaquinol + S-Adenosyl-L-homocysteine (R09736, EC 2.1.1.163). Catalysed by demethylmenaquinone methyltransferase / 2-methoxy-6-polyprenyl-1,4-benzoquinol methylase: C3L23_03830, C3L23_07990.
* 4-Hydroxybenzoate + all-trans-Polyprenyl diphosphate <=> 4-Hydroxy-3-polyprenylbenzoate. all-trans-Polyprenyl diphosphate + 4-Hydroxybenzoate <=> 4-Hydroxy-3-polyprenylbenzoate + Diphosphate (R05000, EC 2.5.1.39). Catalysed by 4-hydroxybenzoate polyprenyltransferase: C3L23_07390.
* 4-Hydroxy-3-polyprenylbenzoate <=> 2-Polyprenylphenol. 2-Polyprenylphenol + CO2 <=> 4-Hydroxy-3-polyprenylbenzoate (R04985, EC 4.1.1.98). Catalysed by 4-hydroxy-3-polyprenylbenzoate decarboxylase: C3L23_05515; flavin prenyltransferase: C3L23_04280.
* 2-Methoxy-6-all-trans-polyprenyl-1,4-benzoquinol <=> 5-Methoxy-2-methyl-3-(all-trans-polyprenyl)benzene-1,4-diol. S-Adenosyl-L-methionine + 2-Methoxy-6-all-trans-polyprenyl-1,4-benzoquinol <=> S-Adenosyl-L-homocysteine + 5-Methoxy-2-methyl-3-(all-trans-polyprenyl)benzene-1,4-diol (R09737, EC 2.1.1.201). Catalysed by demethylmenaquinone methyltransferase / 2-methoxy-6-polyprenyl-1,4-benzoquinol methylase: C3L23_03830, C3L23_07990.
* Phenylacetic acid <=> Phenylacetyl-CoA. ATP + Phenylacetic acid + CoA <=> AMP + Diphosphate + Phenylacetyl-CoA (R02539, EC 6.2.1.30). Catalysed by phenylacetate-CoA ligase: C3L23_05125.
* (Z)-But-2-ene-1,2,3-tricarboxylate <=> (2S,3R)-3-Hydroxybutane-1,2,3-tricarboxylate. (2S,3R)-3-Hydroxybutane-1,2,3-tricarboxylate <=> (Z)-But-2-ene-1,2,3-tricarboxylate + H2O (R04425, EC 4.2.1.99). Catalysed by aconitate hydratase 2 / 2-methylisocitrate dehydratase: acnB.
* L-Leucine <=> 4-Methyl-2-oxopentanoate. L-Leucine + 2-Oxoglutarate <=> 4-Methyl-2-oxopentanoate + L-Glutamate (R01090, EC 2.6.1.42). Catalysed by branched-chain amino acid aminotransferase: C3L23_08095.
* D-Mannose 6-phosphate <=> D-Mannose 1-phosphate (R01818, EC 5.4.2.8). Catalysed by phosphomannomutase / phosphoglucomutase: C3L23_06530.
* Oxaloacetate <=> L-Aspartate. L-Aspartate + 2-Oxoglutarate <=> Oxaloacetate + L-Glutamate (R00355, EC 2.6.1.1). Catalysed by aspartate aminotransferase: C3L23_04250.
* Anthraniloyl-CoA <=> 2-Methylquinolin-4-ol. Anthraniloyl-CoA + 2 Malonyl-CoA <=> 2-Methylquinolin-4-ol + 3 CO2 + 3 CoA (R12049, EC 2.3.1.-). Catalysed by acyl carrier protein: acpP (C3L23_01495).
* Indoleglycerol phosphate <=> Indole. Indoleglycerol phosphate <=> Indole + D-Glyceraldehyde 3-phosphate (R02340, EC 4.2.1.20). Catalysed by tryptophan synthase alpha chain: trpA; tryptophan synthase beta chain: trpB.
* Hydroxylamine <=> Nitrite. Hydroxylamine + H2O + 4 Ferricytochrome c <=> Nitrite + 4 Ferrocytochrome c + 5 H+ (R10164, EC 1.7.2.6). Catalysed by hydroxylamine dehydrogenase: C3L23_06730.
* Acetate <=> Acetyl-CoA. ATP + Acetate + CoA <=> AMP + Diphosphate + Acetyl-CoA (R00235, EC 6.2.1.1). Catalysed by acetyl-CoA synthetase: acs (C3L23_05225).
* O-Phospho-4-hydroxy-L-threonine <=> 2-Amino-3-oxo-4-phosphonooxybutyrate. O-Phospho-4-hydroxy-L-threonine + NAD+ <=> 2-Amino-3-oxo-4-phosphonooxybutyrate + NADH + H+ (R05681, EC 1.1.1.262). Catalysed by 4-hydroxythreonine-4-phosphate dehydrogenase: pdxA (C3L23_06450).
* 2-Amino-3-oxo-4-phosphonooxybutyrate <=> 3-Amino-2-oxopropyl phosphate. 2-Amino-3-oxo-4-phosphonooxybutyrate <=> 3-Amino-2-oxopropyl phosphate + CO2 (R07406, EC 1.1.1.262). Catalysed by 4-hydroxythreonine-4-phosphate dehydrogenase: pdxA.
* 3-Amino-2-oxopropyl phosphate <=> Pyridoxine phosphate. 3-Amino-2-oxopropyl phosphate + 1-Deoxy-D-xylulose 5-phosphate <=> Pyridoxine phosphate + Orthophosphate + 2 H2O (R05838, EC 2.6.99.2). Catalysed by pyridoxine 5-phosphate synthase: C3L23_06370.
* IMP <=> Inosine. IMP + H2O <=> Inosine + Orthophosphate (R01126, EC 3.1.3.5). Catalysed by 5'/3'-nucleotidase: C3L23_04520.
* AMP <=> Adenosine. AMP + H2O <=> Adenosine + Orthophosphate (R00183, EC 3.1.3.5). Catalysed by 5'/3'-nucleotidase: C3L23_04520.
* L-Threonine <=> 2-Oxobutanoate. L-Threonine <=> 2-Oxobutanoate + Ammonia (R00996, EC 4.3.1.19). Catalysed by threonine dehydratase: C3L23_05590.
* S-Adenosyl-L-homocysteine <=> S-Ribosyl-L-homocysteine. S-Adenosyl-L-homocysteine + H2O <=> S-Ribosyl-L-homocysteine + Adenine (R00194, EC 3.2.2.9). Catalysed by adenosylhomocysteine/aminodeoxyfutalosine nucleosidase: C3L23_01710.
* S-Ribosyl-L-homocysteine <=> L-Homocysteine. S-Ribosyl-L-homocysteine <=> (S)-4,5-Dihydroxypentane-2,3-dione + L-Homocysteine (R01291, EC 4.4.1.21). Catalysed by S-ribosylhomocysteine lyase: C3L23_02365.
* 7,8-Dihydroneopterin 3'-triphosphate <=> 6-Pyruvoyltetrahydropterin. 7,8-Dihydroneopterin 3'-triphosphate <=> 6-Pyruvoyltetrahydropterin + Triphosphate (R04286, EC 4.2.3.12). Catalysed by 6-pyruvoyltetrahydropterin/6-carboxytetrahydropterin synthase: C3L23_02080.
* 6-Amino-6-deoxyfutalosine <=> Futalosine. 6-Amino-6-deoxyfutalosine + H2O <=> Futalosine + Ammonia (R10695, EC 3.5.4.40). Catalysed by aminodeoxyfutalosine deaminase: C3L23_07100.
* Ammonia <=> L-Glutamine. ATP + L-Glutamate + Ammonia <=> ADP + Orthophosphate + L-Glutamine (R00253, EC 6.3.1.2). Catalysed by glutamine synthetase: glnA (C3L23_02635).
* (2R)-3-Sulfolactate <=> 3-Sulfopyruvate. (2R)-3-Sulfolactate + NAD+ <=> 3-Sulfopyruvate + NADH + H+ (R07136, EC 1.1.1.37). Catalysed by malate dehydrogenase: mdh.
* 1-Dephospho-KDO2-lipid A <=> 1-PEtN-KDO2-lipid A. Phosphatidylethanolamine + 1-Dephospho-KDO2-lipid A <=> Diacylglycerol + 1-PEtN-KDO2-lipid A (R12202, EC 2.7.8.43). Catalysed by lipid A ethanolaminephosphotransferase: C3L23_01265.
* L-Serine <=> Pyruvate. L-Serine <=> Pyruvate + Ammonia (R00220, EC 4.3.1.19). Catalysed by threonine dehydratase: C3L23_05590.
* 8-Amino-7-(carboxyamino)nonanoate <=> Dethiobiotin. 8-Amino-7-(carboxyamino)nonanoate + ATP <=> Dethiobiotin + ADP + Orthophosphate (R12934, EC 6.3.3.3). Catalysed by dethiobiotin synthetase: bioD.
* 1D-myo-Inositol 3-phosphate <=> myo-Inositol. 1D-myo-Inositol 3-phosphate + H2O <=> myo-Inositol + Orthophosphate (R01187, EC 3.1.3.25). Catalysed by myo-inositol-1(or 4)-monophosphatase: C3L23_00275, C3L23_05005.
* (S)-Malate <=> Pyruvate + CO2. (S)-Malate + NADP+ <=> Pyruvate + CO2 + NADPH + H+ (R00216, EC 1.1.1.40). Catalysed by malate dehydrogenase (oxaloacetate-decarboxylating)(NADP+): C3L23_06340.
* Sulfate <=> Adenylyl sulfate. ATP + Sulfate <=> Diphosphate + Adenylyl sulfate (R00529, EC 2.7.7.4). Catalysed by sulfate adenylyltransferase subunit 1: C3L23_08650; sulfate adenylyltransferase subunit 2: C3L23_08655; sulfate adenylyltransferase: C3L23_01755.
* Adenylyl sulfate <=> 3'-Phosphoadenylyl sulfate. ATP + Adenylyl sulfate <=> ADP + 3'-Phosphoadenylyl sulfate (R00509, EC 2.7.1.25). Catalysed by adenylylsulfate kinase: cysC (C3L23_08660).
* Dihydrolipoylprotein <=> Lipoylprotein. Dihydrolipoylprotein + NAD+ <=> Lipoylprotein + NADH + H+ (R03815, EC 1.8.1.4). Catalysed by dihydrolipoyl dehydrogenase: C3L23_03970.
* UDP-alpha-D-galactose <=> UDP-glucose. UDP-glucose <=> UDP-alpha-D-galactose (R00291, EC 5.1.3.2). Catalysed by UDP-glucose 4-epimerase: galE (C3L23_08645).
* 1-Acyl-sn-glycerol 3-phosphate <=> Phosphatidate. Phosphatidate + CoA <=> 1-Acyl-sn-glycerol 3-phosphate + Acyl-CoA (R02241, EC 2.3.1.51). Catalysed by 1-acyl-sn-glycerol-3-phosphate acyltransferase: C3L23_03380.
* (S)-1-Pyrroline-5-carboxylate <=> L-Proline. L-Proline + NAD+ <=> (S)-1-Pyrroline-5-carboxylate + NADH + H+ (R01248, EC 1.5.1.2). Catalysed by pyrroline-5-carboxylate reductase: C3L23_04310.
* 4-Amino-5-hydroxymethyl-2-methylpyrimidine diphosphate + 4-Methyl-5-(2-phosphooxyethyl)thiazole <=> Thiamin monophosphate. 4-Amino-5-hydroxymethyl-2-methylpyrimidine diphosphate + 4-Methyl-5-(2-phosphooxyethyl)thiazole <=> Diphosphate + Thiamin monophosphate (R03223, EC 2.5.1.3). Catalysed by thiamine-phosphate pyrophosphorylase: C3L23_00265.
* Prephenate <=> Phenylpyruvate. Prephenate <=> Phenylpyruvate + H2O + CO2 (R01373, EC 4.2.1.51). Catalysed by chorismate mutase / prephenate dehydratase: C3L23_05645.
* Phenylpyruvate <=> L-Phenylalanine. L-Phenylalanine + 2-Oxoglutarate <=> Phenylpyruvate + L-Glutamate (R00694, EC 2.6.1.1, 2.6.1.9). Catalysed by aspartate aminotransferase: C3L23_04250; histidinol-phosphate aminotransferase: C3L23_05640.
* L-Arogenate <=> L-Phenylalanine. L-Arogenate <=> L-Phenylalanine + H2O + CO2 (R00691, EC 4.2.1.51). Catalysed by chorismate mutase / prephenate dehydratase: C3L23_05645.
* D-Glucose 1-phosphate <=> D-Glucose 6-phosphate (R08639, EC 5.4.2.2). Catalysed by phosphomannomutase / phosphoglucomutase: C3L23_06530.
* Hexadecanoic acid <=> Palmitoyl-CoA. ATP + Hexadecanoic acid + CoA <=> AMP + Palmitoyl-CoA + Diphosphate (R01280, EC 6.2.1.3). Catalysed by long-chain-fatty-acid---CoA ligase: C3L23_07150.
* Ubiquinone + NADH + H+ => Ubiquinol + NAD+. Ubiquinone + NADH + H+ + 4 H+ <=> Ubiquinol + NAD+ + 4 H+ (R11945, EC 7.1.1.2). Catalysed by NADH-quinone oxidoreductase subunit A: C3L23_07455; NADH-quinone oxidoreductase subunit B: C3L23_07450; NADH-quinone oxidoreductase subunit C: C3L23_05395; NADH-quinone oxidoreductase subunit H: C3L23_05410, C3L23_07440; NADH-quinone oxidoreductase subunit J: C3L23_07430; NADH-quinone oxidoreductase subunit K: C3L23_07425; NADH-quinone oxidoreductase subunit L: C3L23_07420; NADH-quinone oxidoreductase subunit M: C3L23_07415; NADH-quinone oxidoreductase subunit N: C3L23_07410; NADH-quinone oxidoreductase subunit C/D: C3L23_07445; NADH-quinone oxidoreductase subunit L/M: C3L23_05415.
* D-Ribose 5-phosphate <=> 5-Phospho-alpha-D-ribose 1-diphosphate. ATP + D-Ribose 5-phosphate <=> AMP + 5-Phospho-alpha-D-ribose 1-diphosphate (R01049, EC 2.7.6.1). Catalysed by ribose-phosphate pyrophosphokinase: C3L23_01730.
* 2-Oxoadipate <=> Glutaryl-CoA. 2-Oxoadipate + CoA + NAD+ <=> Glutaryl-CoA + CO2 + NADH + H+ (R01933, EC 1.2.1.-). Catalysed by dihydrolipoyl dehydrogenase: C3L23_03970.
* Malonyl-[acyl-carrier protein] + Hexadecanoyl-[acp] <=> 3-Oxostearoyl-[acp]. Hexadecanoyl-[acp] + Malonyl-[acyl-carrier protein] <=> 3-Oxostearoyl-[acp] + Acyl-carrier protein + CO2 (R07762, EC 2.3.1.179). Catalysed by 3-oxoacyl-[acyl-carrier-protein] synthase II: C3L23_01500.
* 3-Oxostearoyl-[acp] <=> (3R)-3-Hydroxyoctadecanoyl-[acyl-carrier protein]. 3-Oxostearoyl-[acp] + NADPH + H+ <=> (3R)-3-Hydroxyoctadecanoyl-[acyl-carrier protein] + NADP+ (R07763, EC 1.1.1.100). Catalysed by 3-oxoacyl-[acyl-carrier protein] reductase: C3L23_01490.
* (3R)-3-Hydroxyoctadecanoyl-[acyl-carrier protein] <=> (2E)-Octadecenoyl-[acp]. (3R)-3-Hydroxyoctadecanoyl-[acyl-carrier protein] <=> (2E)-Octadecenoyl-[acp] + H2O (R07764, EC 2.3.1.-, 4.2.1.-). Catalysed by 3-hydroxyacyl-[acyl-carrier-protein] dehydratase: fabZ.
* (2E)-Octadecenoyl-[acp] <=> Octadecanoyl-[acyl-carrier protein]. (2E)-Octadecenoyl-[acp] + NADH + H+ <=> Octadecanoyl-[acyl-carrier protein] + NAD+ (R07765, EC 1.3.1.9). Catalysed by enoyl-[acyl-carrier protein] reductase I: C3L23_02455.
* CoA <=> Acyl-carrier protein. CoA + Apo-[acyl-carrier protein] <=> Adenosine 3',5'-bisphosphate + Acyl-carrier protein (R01625, EC 2.7.8.7). Catalysed by holo-[acyl-carrier protein] synthase: C3L23_05050.
* L-Glutamate <=> L-Glutamine. L-Glutamine + H2O <=> L-Glutamate + Ammonia (R00256, EC 3.5.1.2, 6.3.5.5). Catalysed by carbamoyl-phosphate synthase large subunit: carB, C3L23_03640; carbamoyl-phosphate synthase small subunit: C3L23_00745; phosphoribosylformylglycinamidine synthase subunit PurQ / glutaminase: C3L23_03395.
* 2-Oxoglutaramate <=> 2-Oxoglutarate. 2-Oxoglutaramate + H2O <=> 2-Oxoglutarate + Ammonia (R00269, EC 3.5.1.3). Catalysed by omega-amidase: C3L23_01705, C3L23_09235.
* L-Glutamate <=> D-Glutamate (R00260, EC 5.1.1.3). Catalysed by glutamate racemase: C3L23_02740.
* 2-Oxoglutarate <=> L-Glutamate. 2 L-Glutamate + NADP+ <=> L-Glutamine + 2-Oxoglutarate + NADPH + H+ (R00114, EC 1.4.1.13). Catalysed by glutamate synthase (NADPH) large chain: C3L23_08150; glutamate synthase (NADPH) small chain: C3L23_05375.
* 2-Oxoglutarate <=> L-Glutamate. L-Glutamate + NAD+ + H2O <=> 2-Oxoglutarate + Ammonia + NADH + H+ (R00243, EC 1.4.1.2). Catalysed by glutamate dehydrogenase: C3L23_04370.
* (4R)-4-Hydroxy-2-oxoglutarate <=> L-erythro-4-Hydroxyglutamate. L-erythro-4-Hydroxyglutamate + 2-Oxoglutarate <=> (4R)-4-Hydroxy-2-oxoglutarate + L-Glutamate (R05052, EC 2.6.1.1). Catalysed by aspartate aminotransferase: C3L23_04250.
* Glyoxylate <=> Glycolate. Glycolate + Acceptor <=> Glyoxylate + Reduced acceptor (R00476, EC 1.1.99.14). Catalysed by glycolate dehydrogenase FAD-linked subunit: C3L23_04225; glycolate dehydrogenase iron-sulfur subunit: C3L23_06765.
* Ammonia <=> Hydroxylamine. Ammonia + NAD+ + H2O <=> Hydroxylamine + NADH + H+ (R00143, EC 1.7.99.1). Catalysed by hydroxylamine reductase: hcp (C3L23_05500).
* L-Aspartate <=> D-Aspartate (R00491, EC 5.1.1.13). Catalysed by aspartate racemase: C3L23_04450.
* Acetate <=> Acetyl-CoA. ATP + Acetate + CoA <=> ADP + Acetyl-CoA + Orthophosphate (R00229, EC 6.2.1.13). Catalysed by acetate---CoA ligase (ADP-forming): C3L23_03995.
* Acetate <=> Acetyl adenylate. ATP + Acetate <=> Diphosphate + Acetyl adenylate (R00316, EC 6.2.1.1). Catalysed by acetyl-CoA synthetase: acs.
* Acetyl adenylate <=> Acetyl-CoA. Acetyl adenylate + CoA <=> AMP + Acetyl-CoA (R00236, EC 6.2.1.1). Catalysed by acetyl-CoA synthetase: acs.
* Acetyl phosphate <=> Acetate. Acetyl phosphate + H2O <=> Acetate + Orthophosphate (R00317, EC 3.6.1.7). Catalysed by acylphosphatase: C3L23_04885.
* L-Cysteate <=> 3-Sulfopyruvate. L-Cysteate + 2-Oxoglutarate <=> 3-Sulfopyruvate + L-Glutamate (R02433, EC 2.6.1.1). Catalysed by aspartate aminotransferase: C3L23_04250.
* D-Alanine <=> D-Alanyl-D-alanine. ATP + 2 D-Alanine <=> ADP + Orthophosphate + D-Alanyl-D-alanine (R01150, EC 6.3.2.4). Catalysed by D-alanine-D-alanine ligase: C3L23_04890.
* 3-Sulfinylpyruvate <=> 3-Sulfino-L-alanine. 3-Sulfino-L-alanine + 2-Oxoglutarate <=> 3-Sulfinylpyruvate + L-Glutamate (R02619, EC 2.6.1.1). Catalysed by aspartate aminotransferase: C3L23_04250.
* L-Cysteine + [Enzyme]-cysteine <=> [Enzyme]-S-sulfanylcysteine. [Enzyme]-cysteine + L-Cysteine <=> [Enzyme]-S-sulfanylcysteine + L-Alanine (R07460, EC 2.8.1.7). Catalysed by cysteine desulfurase: C3L23_04195.
* Mercaptopyruvate <=> L-Cysteine. L-Cysteine + 2-Oxoglutarate <=> Mercaptopyruvate + Glutamate (R00896, EC 2.6.1.1). Catalysed by aspartate aminotransferase: C3L23_04250.
* Phosphoenolpyruvate <=> Pyruvate. Nucleoside triphosphate + Pyruvate <=> NDP + Phosphoenolpyruvate (R02320, EC 2.7.1.40). Catalysed by pyruvate kinase: pyk.
* Oxaloacetate <=> L-Aspartate. L-Aspartate + H2O + Oxygen <=> Oxaloacetate + Ammonia + Hydrogen peroxide (R00357, EC 1.4.3.16). Catalysed by L-aspartate oxidase: C3L23_05110.
* 2-Oxoglutarate <=> Succinyl-CoA. 2-Oxoglutarate + CoA + NAD+ <=> Succinyl-CoA + CO2 + NADH + H+ (R08549, EC 1.2.1.105). Catalysed by dihydrolipoyl dehydrogenase: C3L23_03970.
* D-Glutamate <=> D-Glutamine. D-Glutamine + H2O <=> D-Glutamate + Ammonia (R01579, EC 3.5.1.2). Catalysed by phosphoribosylformylglycinamidine synthase subunit PurQ / glutaminase: C3L23_03395.
* Itaconate <=> Itaconyl-CoA. ATP + Itaconate + CoA <=> ADP + Orthophosphate + Itaconyl-CoA (R02404, EC 6.2.1.5). Catalysed by succinyl-CoA synthetase alpha subunit: C3L23_06480; succinyl-CoA synthetase beta subunit: C3L23_06485.
* D-Fructose 1,6-bisphosphate <=> 6-Deoxy-5-ketofructose 1-phosphate. Methylglyoxal + D-Fructose 1,6-bisphosphate <=> D-Glyceraldehyde 3-phosphate + 6-Deoxy-5-ketofructose 1-phosphate (R10049, EC 2.2.1.11). Catalysed by fructose-bisphosphate aldolase / 6-deoxy-5-ketofructose 1-phosphate synthase: C3L23_03955.
* GTP <=> Guanosine 3'-diphosphate 5'-triphosphate. ATP + GTP <=> AMP + Guanosine 3'-diphosphate 5'-triphosphate (R00429, EC 2.7.6.5). Catalysed by GTP diphosphokinase / guanosine-3',5'-bis(diphosphate) 3'-diphosphatase: C3L23_02690.
* Guanosine 3'-diphosphate 5'-triphosphate <=> Guanosine 3',5'-bis(diphosphate). Guanosine 3'-diphosphate 5'-triphosphate + H2O <=> Guanosine 3',5'-bis(diphosphate) + Orthophosphate (R03409, EC 3.6.1.11, 3.6.1.40). Catalysed by exopolyphosphatase / guanosine-5'-triphosphate,3'-diphosphate pyrophosphatase: C3L23_01040, C3L23_04175.
* Guanosine 3',5'-bis(diphosphate) <=> GDP. Guanosine 3',5'-bis(diphosphate) + H2O <=> GDP + Diphosphate (R00336, EC 3.1.7.2). Catalysed by GTP diphosphokinase / guanosine-3',5'-bis(diphosphate) 3'-diphosphatase: C3L23_02690.
* GDP <=> GTP. GTP + Pyruvate <=> GDP + Phosphoenolpyruvate (R00430, EC 2.7.1.40). Catalysed by pyruvate kinase: pyk.
* Guanine <=> GMP. GMP + Diphosphate <=> Guanine + 5-Phospho-alpha-D-ribose 1-diphosphate (R01229, EC 2.4.2.22). Catalysed by xanthine phosphoribosyltransferase: C3L23_02790.
* Xanthine <=> Xanthosine 5'-phosphate. Xanthosine 5'-phosphate + Diphosphate <=> Xanthine + 5-Phospho-alpha-D-ribose 1-diphosphate (R02142, EC 2.4.2.22). Catalysed by xanthine phosphoribosyltransferase: C3L23_02790.
* Xanthosine 5'-phosphate <=> Xanthosine. Xanthosine 5'-phosphate + H2O <=> Xanthosine + Orthophosphate (R02719, EC 3.1.3.5). Catalysed by 5'/3'-nucleotidase: C3L23_04520.
* dGTP <=> dGMP. dGTP + H2O <=> dGMP + Diphosphate (R01855, EC 3.6.1.-). Catalysed by XTP/dITP diphosphohydrolase: rdgB (C3L23_07510).
* Deoxyguanosine <=> dGMP. dGMP + H2O <=> Deoxyguanosine + Orthophosphate (R01968, EC 3.1.3.5). Catalysed by 5'/3'-nucleotidase: C3L23_04520.
* GTP <=> dGTP. GTP + Formate <=> dGTP + CO2 + H2O (R11633, EC 1.1.98.6). Catalysed by ribonucleoside-triphosphate reductase (formate): C3L23_09350.
* Tetrahydrofolate <=> 10-Formyltetrahydrofolate. 10-Formyltetrahydrofolate + H2O <=> Formate + Tetrahydrofolate (R00944, EC 3.5.1.10). Catalysed by formyltetrahydrofolate deformylase: purU (C3L23_06590).
* Folinic acid <=> 5,10-Methenyltetrahydrofolate. ATP + Folinic acid + H+ <=> ADP + Orthophosphate + 5,10-Methenyltetrahydrofolate (R02301, EC 6.3.3.2). Catalysed by 5-formyltetrahydrofolate cyclo-ligase: C3L23_07960.
* Tetrahydrofolate <=> 10-Formyltetrahydrofolate. L-Methionyl-tRNA + 10-Formyltetrahydrofolate <=> Tetrahydrofolate + N-Formylmethionyl-tRNA (R03940, EC 2.1.2.9). Catalysed by methionyl-tRNA formyltransferase: C3L23_01610.
* Tetrahydrofolate <=> 5,10-Methenyltetrahydrofolate. 5'-Phosphoribosylglycinamide + 5,10-Methenyltetrahydrofolate + H2O <=> 5'-Phosphoribosyl-N-formylglycinamide + Tetrahydrofolate (R04326, EC 2.1.2.2). Catalysed by phosphoribosylglycinamide formyltransferase 1: C3L23_01460.
* L-Methionine <=> Methanethiol. O-Acetyl-L-homoserine + Methanethiol <=> L-Methionine + Acetate (R00651, EC 2.5.1.49). Catalysed by O-acetylhomoserine (thiol)-lyase: C3L23_04590.
* Hydrogen sulfide <=> Thiosulfate. Thiosulfate + Menaquinol <=> Sulfite + Hydrogen sulfide + Menaquinone (R10149, EC 1.8.5.5). Catalysed by thiosulfate reductase / polysulfide reductase chain A: C3L23_07885.
* Adenylyl sulfate <=> P1,P4-Bis(5'-adenosyl)tetraphosphate. Adenylyl sulfate + ATP <=> Sulfate + P1,P4-Bis(5'-adenosyl)tetraphosphate (R01618, EC 2.7.7.53). Catalysed by ATP adenylyltransferase: C3L23_04850.
* AMP <=> Adenine. AMP + Diphosphate <=> Adenine + 5-Phospho-alpha-D-ribose 1-diphosphate (R00190, EC 2.4.2.7). Catalysed by adenine phosphoribosyltransferase: C3L23_04720.
* P1,P4-Bis(5'-adenosyl)tetraphosphate <=> ADP. ADP + ATP <=> Orthophosphate + P1,P4-Bis(5'-adenosyl)tetraphosphate (R00126, EC 2.7.7.53). Catalysed by ATP adenylyltransferase: C3L23_04850.
* dATP <=> dADP. dATP + Pyruvate <=> dADP + Phosphoenolpyruvate (R01138, EC 2.7.1.40). Catalysed by pyruvate kinase: pyk.
* dADP <=> dAMP. ATP + dAMP <=> ADP + dADP (R01547, EC 2.7.4.3). Catalysed by adenylate kinase: C3L23_05340.
* dAMP <=> Deoxyadenosine. dAMP + H2O <=> Deoxyadenosine + Orthophosphate (R02088, EC 3.1.3.5). Catalysed by 5'/3'-nucleotidase: C3L23_04520.
